One subsystem of AGORA2 Escherichia coli DEC9D, a genome-scale metabolic model of Escherichia coli DEC9D, version 2.01: 29 reactions and 39 genes.

reaction | equation | compartment | EC | gene rule | PMID
homoserine O-succinyltransferase | L-homoserine + Succinyl-CoA → Coenzyme A + O-Succinyl-L-homoserine | cytosol | 2.3.1.46 | 868178.3.4960.peg | -
O-succinylhomoserine lyase reversible | L-cysteine + O-Succinyl-L-homoserine ⇌ L-cystathionine + proton + Succinate | cytosol | 4.2.99.9 | BD26_RS03075 or WP_001341952.1 | -
cystathionine b-lyase | L-cystathionine + Water → L-homocysteine + Ammonium + Pyruvate | cytosol | 4.4.1.8 | 868178.3.3828_18.peg | -
Cystathionine Beta-Synthase | L-homocysteine + L-serine → L-cystathionine + Water | cytosol | 4.2.1.22 | 868178.3.3038_5.peg or 868178.3.3044_7.peg | -
Methionine Synthase | 5-Methyltetrahydrofolate + L-homocysteine → proton + L-methionine + 5,6,7,8-Tetrahydrofolate | cytosol | 2.1.1.13 | 868178.3.4967.peg | -
Methionine Adenosyltransferase | ATP + Water + L-methionine → S-Adenosyl-L-methionine + hydrogenphosphate + Diphosphate | cytosol | 2.5.1.6 | BD26_RS08630 or BD26_RS30195 | -
Methyltransferase | 5 Methyltetrahydropteroyltri L glutamate + S-Adenosyl-L-homocysteine + proton ⇌ S-Adenosyl-L-methionine + Tetrahydropteroyltri L glutamate | cytosol | 2.1.1.- | BD26_RS03880 | -
S-adenosyl-L-methionine:(S)-coclaurine-N-methyltransferase | S-Adenosyl-L-methionine + (S)-Coclaurine ⇌ S-Adenosyl-L-homocysteine + proton + (S)-N-Methylcoclaurine | cytosol | - | BD26_RS16790 or WP_001286552.1 | -
S-adenosylhomocysteine nucleosidase reversible | S-Adenosyl-L-homocysteine + Water ⇌ Adenine + S-Ribosyl-L-homocysteine | cytosol | 3.2.2.9 | BD26_RS23645 and BD26_RS23645 | -
S-ribosylhomocysteine cleavage enzyme | S-Ribosyl-L-homocysteine → 4,5-dihydroxy-2,3-pentanedione + L-homocysteine | cytosol | 4.4.1.21 | BD26_RS10020 or WP_001130207.1 | -
5 methyltetrahydropteroyltriglutamate homocysteine S methyltransferase | 5 Methyltetrahydropteroyltri L glutamate + L-homocysteine → L-methionine + Tetrahydropteroyltri L glutamate | cytosol | 2.1.1.14 | 868178.3.4723_18.peg | -
methionine g lyase | Water + L-methionine → 2-Oxobutanoate + Methanethiol + Ammonium | cytosol | 4.4.1.11 | BD26_RS14525 | -
O-succinylhomoserine lyase (elimination), reversible | Water + O-Succinyl-L-homoserine ⇌ 2-Oxobutanoate + proton + Ammonium + Succinate | cytosol | 4.2.99.9 | BD26_RS03075 or WP_001341952.1 | -
L-methionine methanethiol-lyase | L-methionine ⇌ 2-Aminobut-2-enoate + Methanethiol | cytosol | - | BD26_RS14525 | -
L-methionine-S-oxide reductase, reversible | L-Methionine Sulfoxide + Reduced thioredoxin ⇌ Water + L-methionine + Oxidized thioredoxin | cytosol | 1.8.4.13, 1.8.4.14 | BD26_RS01190 | -
cysteine synthase (Thiosulfate) | O-Acetyl-L-serine + Reduced thioredoxin + thiosulfate(2-) ⇌ Acetate + L-cysteine + proton + Sulfite + Oxidized thioredoxin | cytosol | 2.5.1.47 | BD26_RS11620 | -
Cysteine Desulfhydrase | L-cysteine + Water → Hydrogen sulfide + Ammonium + Pyruvate | cytosol | 4.4.1.1 | BD26_RS08065 or WP_001430562.1 | -
cysteine synthase | O-Acetyl-L-serine + Hydrogen sulfide → Acetate + L-cysteine + proton | cytosol | 2.5.1.47 | 868178.3.3038_5.peg or 868178.3.3044_7.peg | -
Cysteine Transaminase | 2-Oxoglutarate + L-cysteine ⇌ L-glutamate + 3-mercaptopyruvate | cytosol | 2.6.1.1, 2.6.1.3 | WP_000612044.1 | -
2-keto-4-methylthiobutyrate transamination | 2-keto-4-methylthiobutyrate + L-glutamate → 2-Oxoglutarate + L-methionine | cytosol | 2.6.1.5, 2.6.1.57 | BD26_RS21315 | -
3-Mercaptopyruvate:Cyanide Sulfurtransferase | 3-mercaptopyruvate + Sulfite → Pyruvate + thiosulfate(2-) | cytosol | 2.8.1.2 | BD26_RS20350 or WP_000951213.1 | -
3-sulfolactate bisulfite-lyase | 3-Sulfolactate ⇌ proton + Pyruvate + Sulfite | cytosol | - | WP_001237796.1 or BD26_RS16110 | -
3-Mercaptolactate:NAD+ Oxidoreductase | 3-Mercaptolactate + Nicotinamide adenine dinucleotide ⇌ proton + 3-mercaptopyruvate + Nicotinamide adenine dinucleotide - reduced | cytosol | 1.1.1.27 | BD26_RS05000 | -
3-Mercaptopyruvate Sulfurtransferase | hydrogen cyanide + 3-mercaptopyruvate → proton + Pyruvate + thiocyanate | cytosol | 2.8.1.2 | WP_000951213.1 or BD26_RS20350 | -
O-Acetyl-L-homoserine succinate-lyase (adding cysteine) | O-Acetyl-L-homoserine + L-cysteine → Acetate + L-cystathionine + proton | cytosol | 2.5.1.48 | 868178.3.4895.peg | -
S-adenosyl-L-methionine:S-adenosyl-L-methionine 3-amino-3-carboxypropyltransferase | 3 S-Adenosyl-L-methionine ⇌ 3 5-Methylthioadenosine + 4 proton + Nicotianamine | cytosol | - | BD26_RS11620 | -
RE3009C | Phosphoadenosine phosphosulfate + Reduced thioredoxin → 2 proton + adenosine 3,5-bismonophosphate(4-) + Sulfite + Oxidized thioredoxin | cytosol | - | (BD26_RS09605 and unknown gene) or (WP_000526492.1 or WP_000213028.1) | -
Serine acetyltransferase (EC 2.3.1.30) | Acetyl-CoA + L-serine → O-Acetyl-L-serine + Coenzyme A | cytosol | 2.3.1.30 | 868178.3.2134_1.peg or 868178.3.4498_1.peg | -
L-Serine Ammonia-Lyase Ec:4.3.1.17 | L-serine → Ammonium + Pyruvate | cytosol | 4.3.1.17 | WP_000624298.1 or WP_000622115.1 or ((BD26_RS15110 or BD26_RS09425 or BD26_RS07425) and (BD26_RS07425 or BD26_RS09425 or BD26_RS15110)) | -

Subsystem: Methionine and cysteine metabolism